Exchange and demand reactions in Enterococcus faecium
Subsystem of 1352.8996 (emmamglass/PATHGENN), a genome-scale metabolic model of Enterococcus faecium. It holds 50 reactions.

Boundary reactions, extracellular, both ways: L-Leucine; L-Tyrosine; Sulfate; Fe2+; L-Histidine; Deoxyadenosine; L-Tryptophan; Phosphate; Co2+; Thiamin; Mn2+; Pyridoxol; Mg; BIOT; L-Valine; Nitrate; Riboflavin; Ca2+; L-Cysteine; Cl-; PAN; L-Glutamate; L-Methionine; Citrulline; K+; Trithionate; Deoxycytidine; Na+; Folate; Thyminose; L-Proline; Nicotinamide; L-Phenylalanine; H+; H2O; Nitrite; Ubiquinol-8; D-glucose-6-phosphate; L-Alanine; L-Arginine; L-Asparagine; L-Aspartate; L-Glutamine; Glycine; L-Isoleucine; L-Lysine; L-Serine; L-Threonine; D-Glucose.
Boundary reactions, cytosol, leaves the system: Biomass.